# De Novo Triacylglycerol Biosynthesis TG(a-25:0/i-14:0/17:0) (PW165049)

Organism: Bos taurus
Category: Metabolic
Propagated by homology from PW040226

## Description
A triglyceride (TG, triacylglycerol, TAG, or triacylglyceride) is an ester derived from glycerol and three fatty acids. Triglycerides are the main constituents of body fat in humans and other animals, as well as vegetable fat. They are also present in the blood to enable the bidirectional transference of adipose fat and blood glucose from the liver, and are a major component of human skin oils. (Wikipedia) De novo biosynthesis of triglycerides is also known as the phosphatidic acid pathway, and it is mainly associated with the liver and adipose tissue. All membrane-localized enzymes are coloured dark green in the image. First, dihydroxyacetone phosphate (or glycerone phosphate) from glycolysis is used by the cytosolic enzyme glycerol-3-phosphate dehydrogenase [NAD(+)] to synthesize sn-glycerol 3-phosphate. Second, the mitochondrial outer membrane enzyme glycerol-3-phosphate acyltransferase esterifies an acyl-group to the sn-1 position of sn-glycerol 3-phosphate to form 1-acyl-sn-glycerol 3-phosphate (lysophosphatidic acid or LPA). The next three steps are localized to the endoplasmic reticulum membrane. The enzyme 1-acyl-sn-glycerol-3-phosphate acyltransferase converts LPA into phosphatidic acid (1,2-diacyl-sn-glycerol 3-phosphate) by esterifying an acyl-group to the sn-2 position of the glycerol backbone. Next, magnesium-dependent phosphatidate phosphatase catalyzes the conversion of phosphatidic acid into diacylglycerol. Last, the enzyme diacylglycerol O-acyltransferase synthesizes triacylglycerol from diacylglycerol and a fatty acyl-CoA.

## Reactions among these elements
1. Dihydroxyacetone phosphate + NADH => Glycerol 3-phosphate + NAD; catalyst: Glycerol-3-phosphate dehydrogenase [NAD(+)], cytoplasmic (GPD1)
2. Anteisopentacosanoyl-CoA + Glycerol 3-phosphate => Coenzyme A + LysoPA(a-25:0/0:0); catalyst: Glycerol-3-phosphate acyltransferase (GNPAT)
3. LysoPA(a-25:0/0:0) + Isotetradecanoyl-CoA => Coenzyme A + PA(a-25:0/i-14:0); catalyst: 1-Acyl-sn-glycerol-3-phosphate acyltransferase (AGPAT1)
4. PA(a-25:0/i-14:0) + Water => DG(a-25:0/i-14:0/0:0) + Phosphate; catalyst: Phosphatidate phosphatase
5. DG(a-25:0/i-14:0/0:0) + Heptadecanoyl-CoA => TG(a-25:0/i-14:0/17:0) + Coenzyme A; catalyst: Diacylglycerol O-acyltransferase

## Proteins
Glycerol-3-phosphate dehydrogenase [NAD(+)], cytoplasmic (GPD1, Q5EA88)

## Metabolites
Anteisopentacosanoyl-CoA; Coenzyme A; DG(a-25:0/i-14:0/0:0); Dihydroxyacetone phosphate; Glycerol 3-phosphate; Heptadecanoyl-CoA; Hydrogen Ion; Isotetradecanoyl-CoA; LysoPA(a-25:0/0:0); NAD; NADH; PA(a-25:0/i-14:0); Phosphate; TG(a-25:0/i-14:0/17:0); Water